Path2Models BMID000000142715: Fatty acid degradation
Organism: Desulfitobacterium dehalogenans (strain ATCC 51507 / DSM 9161 / JW/IU-DC1)
12 reactions and 16 genes.
The model assigns no subsystems; reactions are grouped by the KEGG pathway of their KEGG reaction, so a group may be only a fragment of its pathway. Arrows are two-way because the pipeline did not curate directions.

1. (S)-3-Hydroxybutanoyl-CoA:NAD+ oxidoreductase (MNXR2899_i), EC 1.1.1.157, 1.1.1.211, 1.1.1.35
   H(+) + NADH(2-) + acetoacetyl-CoA(4-) <-> (S)-3-hydroxybutanoyl-CoA(4-) + NAD(+)  (intracellular)
   Genes: Desde_3891 or Desde_0805 or Desde_1770 or Desde_2315 or Desde_3605

2. (S)-3-Hydroxybutanoyl-CoA hydro-lyase (MNXR1863_i), EC 4.2.1.-, 4.2.1.116, 4.2.1.17, 4.2.1.55
   H2O + crotonoyl-CoA(4-) <-> (S)-3-hydroxybutanoyl-CoA(4-)  (intracellular)
   Genes: Desde_2307

3. (S)-hydroxyhexanoyl-CoA:NAD+ oxidoreductase (MNXR2901_i), EC 1.1.1.211, 1.1.1.35
   H(+) + NADH(2-) + 3-oxohexanoyl-CoA <-> (S)-3-hydroxyhexanoyl-CoA + NAD(+)  (intracellular)
   Genes: Desde_3891

4. (S)-hydroxyoctanoyl-CoA:NAD+ oxidoreductase (MNXR2902_i), EC 1.1.1.211, 1.1.1.35
   H(+) + NADH(2-) + 3-oxooctanoyl-CoA <-> (S)-3-hydroxyoctanoyl-CoA + NAD(+)  (intracellular)
   Genes: Desde_3891

5. (S)-hydroxydecanoyl-CoA:NAD+ oxidoreductase (MNXR2903_i), EC 1.1.1.211, 1.1.1.35
   H(+) + NADH(2-) + 3-oxodecanoyl-CoA <-> (S)-3-hydroxydecanoyl-CoA + NAD(+)  (intracellular)
   Genes: Desde_3891

6. (S)-3-hydroxydodecanoyl-CoA:NAD+ oxidoreductase (MNXR2904_i), EC 1.1.1.211, 1.1.1.35
   H(+) + NADH(2-) + 3-oxolauroyl-CoA <-> (S)-3-hydroxylauroyl-CoA + NAD(+)  (intracellular)
   Genes: Desde_3891

7. primary_alcohol:NAD+ oxidoreductase (MNXR5765_i), EC 1.1.1.1, 1.1.1.71
   H(+) + NADH(2-) + aldehyde <-> NAD(+) + a primary alcohol  (intracellular)
   Genes: Desde_0479 or Desde_3570

8. (S)-3-Hydroxytetradecanoyl-CoA:NAD+ oxidoreductase (MNXR2905_i), EC 1.1.1.211, 1.1.1.35
   H(+) + NADH(2-) + 3-oxotetradecanoyl-CoA <-> (S)-3-hydroxytetradecanoyl-CoA + NAD(+)  (intracellular)
   Genes: Desde_3891

9. (S)-3-Hydroxyhexadecanoyl-CoA:NAD+ oxidoreductase (MNXR2906_i), EC 1.1.1.211, 1.1.1.35
   H(+) + NADH(2-) + 3-oxopalmitoyl-CoA(4-) <-> NAD(+) + (S)-3-hydroxypalmitoyl-CoA  (intracellular)
   Genes: Desde_3891

10. butanoyl-CoA:acetyl-CoA C-butanoyltransferase (MNXR343_i), EC 2.3.1.155, 2.3.1.16, 2.3.1.9
   CoA + 3-oxohexanoyl-CoA <-> acetyl-CoA(4-) + butanoyl-CoA  (intracellular)
   Genes: Desde_0524 or Desde_0528 or Desde_2308 or Desde_2981 or Desde_3604

11. Acetyl-CoA:acetyl-CoA C-acetyltransferase (MNXR341_i), EC 2.3.1.16, 2.3.1.9
   CoA + acetoacetyl-CoA(4-) <-> 2 acetyl-CoA(4-)  (intracellular)
   Genes: Desde_0524 or Desde_0528 or Desde_2308 or Desde_2981 or Desde_3604

12. Palmitate:CoA ligase (AMP-forming) (MNXR2003_i), EC 6.2.1.12, 6.2.1.3
   diphosphate(3-) + AMP + palmitoyl-CoA <-> palmitate + CoA + ATP  (intracellular)
   Genes: Desde_1771 or Desde_2891 or Desde_3053

Genes: Desde_3891, Desde_0805, Desde_1770, Desde_2315, Desde_3605, Desde_0524, Desde_0528, Desde_2308, Desde_2981, Desde_3604, Desde_0479, Desde_3570, Desde_1771, Desde_2891, Desde_3053, Desde_2307